Ether lipid metabolism - Massilia sp. YMA4
KEGG pathway masy00565
Organism: Massilia sp. YMA4 (Prokaryotes > Bacteria > Betaproteobacteria > Massilia)
Genes are placed on KEGG's reference pathway by orthology. The organism may not use every step.
Class: Metabolism > Lipid metabolism

## Reactions
O-1-Alk-1-enyl-2-acyl-sn-glycero-3-phosphoethanolamine => 1-(1-Alkenyl)-sn-glycero-3-phosphoethanolamine. O-1-Alk-1-enyl-2-acyl-sn-glycero-3-phosphoethanolamine + H2O <=> 1-(1-Alkenyl)-sn-glycero-3-phosphoethanolamine + Carboxylate (R07379, EC 3.1.1.4). Catalysed by phospholipase A1/A2: DPH57_06605.
O-1-Alk-1-enyl-2-acyl-sn-glycero-3-phosphoethanolamine => 1-Alkenyl-2-acylglycerol. O-1-Alk-1-enyl-2-acyl-sn-glycero-3-phosphoethanolamine + H2O <=> 1-Alkenyl-2-acylglycerol + Ethanolamine phosphate (R07381, EC 3.1.4.3). Catalysed by phospholipase C: DPH57_18265.
1-Radyl-2-acyl-sn-glycero-3-phosphocholine => 1-Organyl-2-lyso-sn-glycero-3-phosphocholine. 1-Radyl-2-acyl-sn-glycero-3-phosphocholine + H2O <=> 1-Organyl-2-lyso-sn-glycero-3-phosphocholine + Carboxylate (R07387, EC 3.1.1.4). Catalysed by phospholipase A1/A2: DPH57_06605.
Acylglycerone phosphate => O-Alkylglycerone phosphate. Acylglycerone phosphate + Long-chain alcohol <=> O-Alkylglycerone phosphate + Long-chain acid anion (R04311, EC 2.5.1.26). Catalysed by alkyldihydroxyacetonephosphate synthase: DPH57_02155.
